# Biosynthesis of secondary metabolites - Streptomyces citrinus (part 1 of 2)
KEGG pathway scit01110
Organism: Streptomyces citrinus (Prokaryotes > Bacteria > Actinomycetota > Streptomyces)
Derived from the reference map by orthology, which does not show that the pathway is active here.
Only part of this genome's gene assignments is listed here.
Class: Pathway map

[Valine/isoleucine biosynthesis, pyruvate => valine / 2-oxobutanoate => isoleucine (module M00019, complete in this genome)]
1) Pyruvate <=> (S)-2-Acetolactate. (S)-2-Acetolactate + CO2 <=> 2 Pyruvate (R00226, EC 2.2.1.6). Catalysed by acetolactate synthase I/III small subunit: ilvN (V2W30_28030).
2) (S)-2-Acetolactate <=> 3-Hydroxy-3-methyl-2-oxobutanoic acid (R05071, EC 1.1.1.86). Catalysed by ketol-acid reductoisomerase: ilvC (V2W30_28035), ilvC (V2W30_40650).
3) 3-Hydroxy-3-methyl-2-oxobutanoic acid <=> (R)-2,3-Dihydroxy-3-methylbutanoate. (R)-2,3-Dihydroxy-3-methylbutanoate + NADP+ <=> 3-Hydroxy-3-methyl-2-oxobutanoic acid + NADPH + H+ (R04440, EC 1.1.1.86). Catalysed by ketol-acid reductoisomerase: ilvC.
* Alternative to steps 2-3: (S)-2-Acetolactate => (R)-2,3-Dihydroxy-3-methylbutanoate. (R)-2,3-Dihydroxy-3-methylbutanoate + NADP+ <=> (S)-2-Acetolactate + NADPH + H+ (R04439, EC 1.1.1.86). Catalysed by ketol-acid reductoisomerase: ilvC.
4) (R)-2,3-Dihydroxy-3-methylbutanoate <=> 3-Methyl-2-oxobutanoic acid. (R)-2,3-Dihydroxy-3-methylbutanoate <=> 3-Methyl-2-oxobutanoic acid + H2O (R04441, EC 4.2.1.9). Catalysed by dihydroxy-acid dehydratase: ilvD (V2W30_22125).
5) 3-Methyl-2-oxobutanoic acid <=> L-Valine. Reaction R01214.
6) New starting compound: 2-Oxobutanoate <=> (S)-2-Aceto-2-hydroxybutanoate. Pyruvate + 2-Oxobutanoate <=> (S)-2-Aceto-2-hydroxybutanoate + CO2 (R08648, EC 2.2.1.6). Catalysed by acetolactate synthase I/III small subunit: ilvN.
7) (S)-2-Aceto-2-hydroxybutanoate <=> (R)-3-Hydroxy-3-methyl-2-oxopentanoate (R05069, EC 1.1.1.86). Catalysed by ketol-acid reductoisomerase: ilvC.
8) (R)-3-Hydroxy-3-methyl-2-oxopentanoate <=> (R)-2,3-Dihydroxy-3-methylpentanoate. (R)-2,3-Dihydroxy-3-methylpentanoate + NADP+ <=> (R)-3-Hydroxy-3-methyl-2-oxopentanoate + NADPH + H+ (R05068, EC 1.1.1.86). Catalysed by ketol-acid reductoisomerase: ilvC.
9) (R)-2,3-Dihydroxy-3-methylpentanoate <=> (S)-3-Methyl-2-oxopentanoic acid. (R)-2,3-Dihydroxy-3-methylpentanoate <=> (S)-3-Methyl-2-oxopentanoic acid + H2O (R05070, EC 4.2.1.9). Catalysed by dihydroxy-acid dehydratase: ilvD.
10) (S)-3-Methyl-2-oxopentanoic acid <=> L-Isoleucine. Reaction R02199.

[Histidine biosynthesis, PRPP => histidine (module M00026, complete in this genome)]
1) 5-Phospho-alpha-D-ribose 1-diphosphate <=> 1-(5-Phospho-D-ribosyl)-ATP. 1-(5-Phospho-D-ribosyl)-ATP + Diphosphate <=> ATP + 5-Phospho-alpha-D-ribose 1-diphosphate (R01071, EC 2.4.2.17). Catalysed by ATP phosphoribosyltransferase: hisG (V2W30_06310).
2) 1-(5-Phospho-D-ribosyl)-ATP <=> Phosphoribosyl-AMP. Reaction R04035.
3) Phosphoribosyl-AMP <=> 5-(5-Phospho-D-ribosylaminoformimino)-1-(5-phosphoribosyl)-imidazole-4-carboxamide. Phosphoribosyl-AMP + H2O <=> 5-(5-Phospho-D-ribosylaminoformimino)-1-(5-phosphoribosyl)-imidazole-4-carboxamide (R04037, EC 3.5.4.19). Catalysed by phosphoribosyl-AMP cyclohydrolase: hisI (V2W30_10480).
4) 5-(5-Phospho-D-ribosylaminoformimino)-1-(5-phosphoribosyl)-imidazole-4-carboxamide <=> N-(5'-Phospho-D-1'-ribulosylformimino)-5-amino-1-(5''-phospho-D-ribosyl)-4-imidazolecarboxamide. Reaction R04640.
5) N-(5'-Phospho-D-1'-ribulosylformimino)-5-amino-1-(5''-phospho-D-ribosyl)-4-imidazolecarboxamide <=> D-erythro-1-(Imidazol-4-yl)glycerol 3-phosphate. N-(5'-Phospho-D-1'-ribulosylformimino)-5-amino-1-(5''-phospho-D-ribosyl)-4-imidazolecarboxamide + L-Glutamine <=> D-erythro-1-(Imidazol-4-yl)glycerol 3-phosphate + 1-(5'-Phosphoribosyl)-5-amino-4-imidazolecarboxamide + L-Glutamate (R04558, EC 4.3.2.10). Catalysed by imidazole glycerol-phosphate synthase subunit HisF: hisF (V2W30_10525); imidazole glycerol-phosphate synthase subunit HisH: hisH (V2W30_10540).
6) D-erythro-1-(Imidazol-4-yl)glycerol 3-phosphate <=> 3-(Imidazol-4-yl)-2-oxopropyl phosphate. Reaction R03457.
7) 3-(Imidazol-4-yl)-2-oxopropyl phosphate <=> L-Histidinol phosphate. Reaction R03243.
8) L-Histidinol phosphate <=> L-Histidinol. L-Histidinol phosphate + H2O <=> L-Histidinol + Orthophosphate (R03013, EC 3.1.3.15). Catalysed by histidinol-phosphatase: hisN (V2W30_26250).
9) L-Histidinol <=> L-Histidinal. L-Histidinol + NAD+ <=> L-Histidinal + NADH + H+ (R03012, EC 1.1.1.23). Catalysed by histidinol dehydrogenase: hisD (V2W30_10560).
10) L-Histidinal <=> L-Histidine. L-Histidinal + H2O + NAD+ <=> L-Histidine + NADH + H+ (R01163, EC 1.1.1.23). Catalysed by histidinol dehydrogenase: hisD.

[C5 isoprenoid biosynthesis, non-mevalonate pathway (module M00096, complete in this genome)]
1) D-Glyceraldehyde 3-phosphate + Pyruvate <=> 1-Deoxy-D-xylulose 5-phosphate. Reaction R05636.
2) 1-Deoxy-D-xylulose 5-phosphate <=> 2-C-Methyl-D-erythritol 4-phosphate. 2-C-Methyl-D-erythritol 4-phosphate + NADP+ <=> 1-Deoxy-D-xylulose 5-phosphate + NADPH + H+ (R05688, EC 1.1.1.267). Catalysed by 1-deoxy-D-xylulose-5-phosphate reductoisomerase: dxr (V2W30_29085).
3) 2-C-Methyl-D-erythritol 4-phosphate <=> 4-(Cytidine 5'-diphospho)-2-C-methyl-D-erythritol. Reaction R05633.
4) 4-(Cytidine 5'-diphospho)-2-C-methyl-D-erythritol <=> 2-Phospho-4-(cytidine 5'-diphospho)-2-C-methyl-D-erythritol. Reaction R05634.
5) 2-Phospho-4-(cytidine 5'-diphospho)-2-C-methyl-D-erythritol <=> 2-C-Methyl-D-erythritol 2,4-cyclodiphosphate. 2-Phospho-4-(cytidine 5'-diphospho)-2-C-methyl-D-erythritol <=> 2-C-Methyl-D-erythritol 2,4-cyclodiphosphate + CMP (R05637, EC 4.6.1.12). Catalysed by 2-C-methyl-D-erythritol 2,4-cyclodiphosphate synthase: ispF (V2W30_18215).
6) 2-C-Methyl-D-erythritol 2,4-cyclodiphosphate <=> 1-Hydroxy-2-methyl-2-butenyl 4-diphosphate. 2-C-Methyl-D-erythritol 2,4-cyclodiphosphate + 2 Reduced ferredoxin <=> 1-Hydroxy-2-methyl-2-butenyl 4-diphosphate + H2O + 2 Oxidized ferredoxin (R08689, EC 1.17.7.1). Catalysed by (E)-4-hydroxy-3-methylbut-2-enyl-diphosphate synthase: ispG (V2W30_29095), ispG (V2W30_34250). Alternatively: 1-Hydroxy-2-methyl-2-butenyl 4-diphosphate + H2O + Oxidized flavodoxin <=> 2-C-Methyl-D-erythritol 2,4-cyclodiphosphate + Reduced flavodoxin (R10859, EC 1.17.7.3). Catalysed by (E)-4-hydroxy-3-methylbut-2-enyl-diphosphate synthase: ispG.
7) 1-Hydroxy-2-methyl-2-butenyl 4-diphosphate <=> Isopentenyl diphosphate. Reaction R05884.
8) Isopentenyl diphosphate <=> Dimethylallyl diphosphate (R01123, EC 5.3.3.2). Catalysed by isopentenyl-diphosphate Delta-isomerase: idi (V2W30_34155).

[Ornithine-ammonia cycle (module M00978, complete in this genome)]
1) Ammonia <=> L-Glutamine. Reaction R00253.
2) L-Glutamine <=> Carbamoyl phosphate. 2 ATP + L-Glutamine + HCO3- + H2O <=> 2 ADP + Orthophosphate + L-Glutamate + Carbamoyl phosphate (R00575, EC 6.3.5.5). Catalysed by carbamoyl-phosphate synthase large subunit: V2W30_41220; carbamoyl-phosphate synthase small subunit: carA (V2W30_06575).
3) Carbamoyl phosphate <=> L-Citrulline. Carbamoyl phosphate + L-Ornithine <=> Orthophosphate + L-Citrulline (R01398, EC 2.1.3.3). Catalysed by ornithine carbamoyltransferase: argF (V2W30_30355).
4) L-Citrulline <=> N-(L-Arginino)succinate. ATP + L-Citrulline + L-Aspartate <=> AMP + Diphosphate + N-(L-Arginino)succinate (R01954, EC 6.3.4.5). Catalysed by argininosuccinate synthase: argG (V2W30_18410).
5) N-(L-Arginino)succinate <=> L-Arginine. N-(L-Arginino)succinate <=> Fumarate + L-Arginine (R01086, EC 4.3.2.1). Catalysed by argininosuccinate lyase: argH (V2W30_07110).
6) L-Arginine <=> CO2 + Ammonia. L-Arginine + 2 H2O <=> L-Ornithine + CO2 + 2 Ammonia (R13308, EC 3.5.3.27). Catalysed by arginine dihydrolase: ddaH (V2W30_11745).

[C10-C20 isoprenoid biosynthesis, bacteria (module M00364, complete in this genome)]
1) Dimethylallyl diphosphate + Isopentenyl diphosphate <=> Geranyl diphosphate. Dimethylallyl diphosphate + Isopentenyl diphosphate <=> Diphosphate + Geranyl diphosphate (R01658, EC 2.5.1.1). Catalysed by geranylgeranyl diphosphate synthase, type I: V2W30_26480, V2W30_34230.
2) Geranyl diphosphate + Isopentenyl diphosphate <=> trans,trans-Farnesyl diphosphate. Geranyl diphosphate + Isopentenyl diphosphate <=> Diphosphate + trans,trans-Farnesyl diphosphate (R02003, EC 2.5.1.10). Catalysed by geranylgeranyl diphosphate synthase, type I: V2W30_26480, V2W30_34230.
3) trans,trans-Farnesyl diphosphate + Isopentenyl diphosphate <=> Geranylgeranyl diphosphate. trans,trans-Farnesyl diphosphate + Isopentenyl diphosphate <=> Diphosphate + Geranylgeranyl diphosphate (R02061, EC 2.5.1.29). Catalysed by geranylgeranyl diphosphate synthase, type I: V2W30_26480, V2W30_34230.

[Leucine biosynthesis, 2-oxoisovalerate => 2-oxoisocaproate (module M00432, complete in this genome)]
1) 3-Methyl-2-oxobutanoic acid + Acetyl-CoA <=> alpha-Isopropylmalate. alpha-Isopropylmalate + CoA <=> Acetyl-CoA + 3-Methyl-2-oxobutanoic acid + H2O (R01213, EC 2.3.3.13). Catalysed by 2-isopropylmalate synthase: leuA (V2W30_13110), cimA (V2W30_28205).
2) alpha-Isopropylmalate <=> (2R,3S)-3-Isopropylmalate. alpha-Isopropylmalate <=> 2-Isopropylmaleate + H2O (R03968, EC 4.2.1.33). Catalysed by 3-isopropylmalate/(R)-2-methylmalate dehydratase large subunit: leuC (V2W30_28390); 3-isopropylmalate/(R)-2-methylmalate dehydratase small subunit: leuD (V2W30_28395). Then: (2R,3S)-3-Isopropylmalate <=> 2-Isopropylmaleate + H2O (R04001, EC 4.2.1.33). Catalysed by 3-isopropylmalate/(R)-2-methylmalate dehydratase large subunit: leuC; 3-isopropylmalate/(R)-2-methylmalate dehydratase small subunit: leuD.
3) (2R,3S)-3-Isopropylmalate => 4-Methyl-2-oxopentanoate. Reaction R04426 then R01652.

[Heme biosynthesis, plants and bacteria, glutamate => heme (module M00121, partly present)]
1) L-Glutamate <=> L-Glutamyl-tRNA(Glu). tRNA(Glu) + L-Glutamate + ATP <=> L-Glutamyl-tRNA(Glu) + Diphosphate + AMP (R05578, EC 6.1.1.17). Catalysed by glutamyl-tRNA synthetase: gltX (V2W30_28350).
2) L-Glutamyl-tRNA(Glu) <=> (S)-4-Amino-5-oxopentanoate. Reaction R04109.
3) (S)-4-Amino-5-oxopentanoate <=> 5-Aminolevulinate. Reaction R02272.
4) 5-Aminolevulinate <=> Porphobilinogen. 2 5-Aminolevulinate <=> Porphobilinogen + 2 H2O (R00036, EC 4.2.1.24). Catalysed by porphobilinogen synthase: hemB (V2W30_22265).
5) Porphobilinogen <=> Hydroxymethylbilane. 4 Porphobilinogen + H2O <=> Hydroxymethylbilane + 4 Ammonia (R00084, EC 2.5.1.61). Catalysed by hydroxymethylbilane synthase: hemC (V2W30_22255), hemC (V2W30_36830).
6) Hydroxymethylbilane <=> Uroporphyrinogen III. Reaction R03165.
7) Uroporphyrinogen III <=> Coproporphyrinogen III. Uroporphyrinogen III <=> Coproporphyrinogen III + 4 CO2 (R03197, EC 4.1.1.37). Catalysed by uroporphyrinogen decarboxylase: hemE (V2W30_30630).
8) Coproporphyrinogen III <=> Protoporphyrinogen IX. Reaction R03220 or R06895.
9) Protoporphyrinogen IX <=> Protoporphyrin. Protoporphyrinogen IX + 3 Oxygen <=> Protoporphyrin + 3 Hydrogen peroxide (R03222, EC 1.3.3.4). Catalysed by protoporphyrinogen/coproporphyrinogen III oxidase: hemG (V2W30_26070), hemG (V2W30_30695).
10) Protoporphyrin <=> Heme. Reaction R00310.

[Siroheme biosynthesis, glutamyl-tRNA => siroheme (module M00846, partly present)]
1) L-Glutamyl-tRNA(Glu) <=> (S)-4-Amino-5-oxopentanoate. Reaction R04109.
2) (S)-4-Amino-5-oxopentanoate <=> 5-Aminolevulinate. Reaction R02272.
3) 5-Aminolevulinate <=> Porphobilinogen. Reaction R00036 (hemB), as in step 4 of module M00121.
4) Porphobilinogen <=> Hydroxymethylbilane. Reaction R00084 (hemC), as in step 5 of module M00121.
5) Hydroxymethylbilane <=> Uroporphyrinogen III. Reaction R03165.
6) Uroporphyrinogen III <=> Precorrin 2. 2 S-Adenosyl-L-methionine + Uroporphyrinogen III <=> 2 S-Adenosyl-L-homocysteine + Precorrin 2 (R03194, EC 2.1.1.107). Catalysed by uroporphyrin-III C-methyltransferase / precorrin-2 dehydrogenase / sirohydrochlorin ferrochelatase: cobA (V2W30_06995).
7) Precorrin 2 <=> Sirohydrochlorin. Precorrin 2 + NAD+ <=> Sirohydrochlorin + NADH + H+ (R03947, EC 1.3.1.76). Catalysed by uroporphyrin-III C-methyltransferase / precorrin-2 dehydrogenase / sirohydrochlorin ferrochelatase: cobA.
8) Sirohydrochlorin <=> Siroheme. Siroheme + 2 H+ <=> Fe2+ + Sirohydrochlorin (R02864, EC 4.99.1.4). Catalysed by uroporphyrin-III C-methyltransferase / precorrin-2 dehydrogenase / sirohydrochlorin ferrochelatase: cobA.

[Trehalose biosynthesis, D-glucose-1P => trehalose (module M00565, partly present)]
1) D-Glucose 1-phosphate <=> ADP-glucose. ATP + D-Glucose 1-phosphate <=> Diphosphate + ADP-glucose (R00948, EC 2.7.7.27). Catalysed by glucose-1-phosphate adenylyltransferase: glgC (V2W30_35620).
2) ADP-glucose <=> Amylose. Reaction R02421.
3) Amylose <=> Starch (R02110, EC 2.4.1.18). Catalysed by 1,4-alpha-glucan branching enzyme: glgB (V2W30_27575), glgB (V2W30_38705).
4) Starch <=> Maltodextrin. Starch + n H2O <=> (n+1) Maltodextrin (R11261, EC 3.2.1.68). Catalysed by isoamylase: glgX (V2W30_27690), glgX (V2W30_30955), glgX (V2W30_38675).
5) Maltodextrin <=> 1-alpha-D-[(1->4)-alpha-D-Glucosyl](n-1)-alpha-D-glucopyranoside. Reaction R01824.
6) 1-alpha-D-[(1->4)-alpha-D-Glucosyl](n-1)-alpha-D-glucopyranoside <=> alpha,alpha-Trehalose. 1-alpha-D-[(1->4)-alpha-D-Glucosyl](n-1)-alpha-D-glucopyranoside + H2O <=> alpha,alpha-Trehalose + Maltodextrin (R11256, EC 3.2.1.141). Catalysed by maltooligosyltrehalose trehalohydrolase: treZ (V2W30_30910).

[Threonine biosynthesis, aspartate => homoserine => threonine (module M00018, partly present)]
1) L-Aspartate <=> 4-Phospho-L-aspartate. ATP + L-Aspartate <=> ADP + 4-Phospho-L-aspartate (R00480, EC 2.7.2.4). Catalysed by aspartate kinase: V2W30_21230.
2) 4-Phospho-L-aspartate <=> L-Aspartate 4-semialdehyde. Reaction R02291.
3) L-Aspartate 4-semialdehyde <=> L-Homoserine. Reaction R01773 or R01775.
4) L-Homoserine <=> O-Phospho-L-homoserine. ATP + L-Homoserine <=> ADP + O-Phospho-L-homoserine (R01771, EC 2.7.1.39). Catalysed by homoserine kinase: thrB (V2W30_27115).
5) O-Phospho-L-homoserine <=> L-Threonine. O-Phospho-L-homoserine + H2O <=> L-Threonine + Orthophosphate (R01466, EC 4.2.3.1). Catalysed by threonine synthase: thrC (V2W30_17990), thrC (V2W30_27110).

[Ergothioneine biosynthesis, bacteria, histidine => ergothioneine (module M01062, partly present)]
1) L-Glutamate + L-Cysteine => gamma-L-Glutamyl-L-cysteine. ATP + L-Glutamate + L-Cysteine <=> ADP + Orthophosphate + gamma-L-Glutamyl-L-cysteine (R00894, EC 6.3.2.2). Catalysed by glutamate---cysteine ligase: egtA (V2W30_36005).
2) New starting compound: L-Histidine => Hercynine. L-Histidine + 3 S-Adenosyl-L-methionine + H+ <=> Hercynine + 3 S-Adenosyl-L-homocysteine (R01169, EC 2.1.1.44). Catalysed by L-histidine Nalpha-methyltransferase: egtD (V2W30_35990).
3) gamma-L-Glutamyl-L-cysteine + Hercynine => gamma-L-Glutamyl-S-(hercyn-2-yl)-L-cysteine S-oxide. Hercynine + gamma-L-Glutamyl-L-cysteine + Oxygen <=> gamma-L-Glutamyl-S-(hercyn-2-yl)-L-cysteine S-oxide + H2O (R11013, EC 1.14.99.50). Catalysed by gamma-glutamyl hercynylcysteine S-oxide synthase: egtB (V2W30_36000).
4) gamma-L-Glutamyl-S-(hercyn-2-yl)-L-cysteine S-oxide => S-(Hercyn-2-yl)-L-cysteine S-oxide. Reaction R11021.
5) S-(Hercyn-2-yl)-L-cysteine S-oxide => Ergothioneine. Reaction R11023.

[Further reactions]
* Malonyl-CoA <=> 3,5,7,9,11,13,15-Heptaoxo-hexadecanoyl-[acp]. 8 Malonyl-CoA + Acyl-carrier protein <=> 3,5,7,9,11,13,15-Heptaoxo-hexadecanoyl-[acp] + 8 CO2 + 8 CoA (R09258, EC 2.3.1.-). Catalysed by minimal PKS ketosynthase (KS/KS alpha): V2W30_03230.
* 3,5,7,9,11,13,15-Heptaoxo-hexadecanoyl-[acp] <=> 7,9,12-Octaketide intermediate 1 (R09259). Catalysed by minimal PKS ketosynthase (KS/KS alpha): V2W30_03230.
* 7,9,12-Octaketide intermediate 1 <=> 7,9,12-Octaketide intermediate 2. 7,9,12-Octaketide intermediate 1 + NADPH + H+ <=> 7,9,12-Octaketide intermediate 2 + NADP+ (R09262, EC 1.1.1.-). Catalysed by ketoreductase: V2W30_03210.
* 7,9,12-Octaketide intermediate 2 <=> 7,9,12-Octaketide intermediate 3. 7,9,12-Octaketide intermediate 2 <=> 7,9,12-Octaketide intermediate 3 + 2 H2O (R09265, EC 4.2.1.-). Catalysed by aromatase: V2W30_03205.
* Malonamoyl-[acyl-carrier protein] + Malonyl-CoA <=> 18-Carbamoyl-3,5,7,9,11,13,15,17-octaoxooctadecanoyl-[acp]. Malonamoyl-[acyl-carrier protein] + 8 Malonyl-CoA <=> 18-Carbamoyl-3,5,7,9,11,13,15,17-octaoxooctadecanoyl-[acp] + 8 CO2 + 8 CoA (R11516, EC 2.3.1.260). Catalysed by minimal PKS ketosynthase (KS/KS alpha): V2W30_03230.
* 18-Carbamoyl-3,5,7,9,11,13,15,17-octaoxooctadecanoyl-[acp] <=> C-9 Reduced nonaketamide. 18-Carbamoyl-3,5,7,9,11,13,15,17-octaoxooctadecanoyl-[acp] + NADPH + H+ <=> C-9 Reduced nonaketamide + NADP+ (R06642, EC 1.1.1.-). Catalysed by ketoreductase: V2W30_03210.
* Malonyl-CoA <=> 3,5,7,9,11,13,15,17,19-Nonaoxo-eicosanoyl-[acp]. 10 Malonyl-CoA + Acyl-carrier protein <=> 3,5,7,9,11,13,15,17,19-Nonaoxo-eicosanoyl-[acp] + 10 CO2 + 10 CoA (R06643, EC 2.3.1.235, 2.3.1.-). Catalysed by minimal PKS ketosynthase (KS/KS alpha): V2W30_03230.
* 7,9,12-Decaketide intermediate 1 <=> 7,9,12-Decaketide intermediate 2. 7,9,12-Decaketide intermediate 1 + NADPH + H+ <=> 7,9,12-Decaketide intermediate 2 + NADP+ (R09263, EC 1.1.1.-). Catalysed by ketoreductase: V2W30_03210.
* 15-cis-Phytoene <=> all-trans-Phytofluene. 15-cis-Phytoene + Acceptor <=> all-trans-Phytofluene + Reduced acceptor (R09692, EC 1.3.99.28, 1.3.99.29, 1.3.99.31). Catalysed by phytoene desaturase: crtI (V2W30_38610).
* all-trans-Phytofluene <=> all-trans-zeta-Carotene. all-trans-Phytofluene + Acceptor <=> all-trans-zeta-Carotene + Reduced acceptor (R04787, EC 1.3.99.28, 1.3.99.29, 1.3.99.31). Catalysed by phytoene desaturase: crtI.
* all-trans-zeta-Carotene <=> all-trans-Neurosporene. all-trans-zeta-Carotene + Reduced acceptor + Oxygen <=> all-trans-Neurosporene + 2 H2O + Acceptor (R04798, EC 1.3.99.26, 1.3.99.28, 1.3.99.31). Catalysed by phytoene desaturase: crtI.
* all-trans-Neurosporene <=> Lycopene. all-trans-Neurosporene + Reduced acceptor + Oxygen <=> Lycopene + Acceptor + 2 H2O (R04800, EC 1.3.99.26, 1.3.99.31). Catalysed by phytoene desaturase: crtI.
* Acetyl-CoA <=> Acetoacetyl-CoA. 2 Acetyl-CoA <=> CoA + Acetoacetyl-CoA (R00238, EC 2.3.1.9). Catalysed by acetyl-CoA C-acetyltransferase: V2W30_27330.
* Glycine <=> Ammonia. Glycine + Tetrahydrofolate + NAD+ <=> 5,10-Methylenetetrahydrofolate + Ammonia + CO2 + NADH + H+ (R01221, EC 1.4.1.27). Catalysed by glycine cleavage system P protein (glycine dehydrogenase): gcvP (V2W30_05950); dihydrolipoyl dehydrogenase: lpdA (V2W30_11210); glycine cleavage system T protein (aminomethyltransferase): gcvT (V2W30_27780); glycine cleavage system H protein: gcvH (V2W30_27775).
* 5-Amino-6-(1-D-ribitylamino)uracil + L-3,4-Dihydroxybutan-2-one 4-phosphate <=> 6,7-Dimethyl-8-(D-ribityl)lumazine. 5-Amino-6-(1-D-ribitylamino)uracil + L-3,4-Dihydroxybutan-2-one 4-phosphate <=> 6,7-Dimethyl-8-(D-ribityl)lumazine + 2 H2O + Orthophosphate (R04457, EC 2.5.1.78). Catalysed by 6,7-dimethyl-8-ribityllumazine synthase: ribH (V2W30_06320).
* Demethylmenaquinol <=> Menaquinol. Demethylmenaquinol + S-Adenosyl-L-methionine <=> Menaquinol + S-Adenosyl-L-homocysteine (R09736, EC 2.1.1.163). Catalysed by demethylmenaquinone methyltransferase / 2-methoxy-6-polyprenyl-1,4-benzoquinol methylase: V2W30_16895.
* 4-Hydroxybenzoate + all-trans-Polyprenyl diphosphate <=> 4-Hydroxy-3-polyprenylbenzoate. all-trans-Polyprenyl diphosphate + 4-Hydroxybenzoate <=> 4-Hydroxy-3-polyprenylbenzoate + Diphosphate (R05000, EC 2.5.1.39). Catalysed by 4-hydroxybenzoate polyprenyltransferase: mqnP (V2W30_17080).
* 2-Methoxy-6-all-trans-polyprenyl-1,4-benzoquinol <=> 5-Methoxy-2-methyl-3-(all-trans-polyprenyl)benzene-1,4-diol. S-Adenosyl-L-methionine + 2-Methoxy-6-all-trans-polyprenyl-1,4-benzoquinol <=> S-Adenosyl-L-homocysteine + 5-Methoxy-2-methyl-3-(all-trans-polyprenyl)benzene-1,4-diol (R09737, EC 2.1.1.201). Catalysed by demethylmenaquinone methyltransferase / 2-methoxy-6-polyprenyl-1,4-benzoquinol methylase: V2W30_16895.
* D-Fructose 6-phosphate <=> D-Mannose 6-phosphate. D-Mannose 6-phosphate <=> D-Fructose 6-phosphate (R00772, EC 5.3.1.8). Catalysed by mannose-6-phosphate isomerase: manA (V2W30_23855).
* Anthraniloyl-CoA <=> 2-Methylquinolin-4-ol. Anthraniloyl-CoA + 2 Malonyl-CoA <=> 2-Methylquinolin-4-ol + 3 CO2 + 3 CoA (R12049, EC 2.3.1.-). Catalysed by acyl carrier protein: V2W30_35160.
* Indoleglycerol phosphate <=> Indole. Indoleglycerol phosphate <=> Indole + D-Glyceraldehyde 3-phosphate (R02340, EC 4.2.1.20). Catalysed by tryptophan synthase alpha chain: trpA (V2W30_10440).
* L-Methionine <=> S-Adenosyl-L-methionine. Orthophosphate + Diphosphate + S-Adenosyl-L-methionine <=> ATP + L-Methionine + H2O (R00177, EC 2.5.1.6). Catalysed by S-adenosylmethionine synthetase: metK (V2W30_06535).
* (2S,4S)-4-Hydroxy-2,3,4,5-tetrahydrodipicolinate <=> 2,3,4,5-Tetrahydrodipicolinate. 2,3,4,5-Tetrahydrodipicolinate + NAD+ + H2O <=> (2S,4S)-4-Hydroxy-2,3,4,5-tetrahydrodipicolinate + NADH + H+ (R04198, EC 1.17.1.8). Catalysed by 4-hydroxy-tetrahydrodipicolinate reductase: dapB (V2W30_29375).
* (2S,4S)-4-Hydroxy-2,3,4,5-tetrahydrodipicolinate <=> 2,3,4,5-Tetrahydrodipicolinate. 2,3,4,5-Tetrahydrodipicolinate + NADP+ + H2O <=> (2S,4S)-4-Hydroxy-2,3,4,5-tetrahydrodipicolinate + NADPH + H+ (R04199, EC 1.17.1.8). Catalysed by 4-hydroxy-tetrahydrodipicolinate reductase: dapB.
* LL-2,6-Diaminoheptanedioate <=> meso-2,6-Diaminoheptanedioate (R02735, EC 5.1.1.7). Catalysed by diaminopimelate epimerase: dapF (V2W30_29650).
* 2-Dehydro-3-deoxy-D-arabino-heptonate 7-phosphate <=> 3-Dehydroquinate. 2-Dehydro-3-deoxy-D-arabino-heptonate 7-phosphate <=> 3-Dehydroquinate + Orthophosphate (R03083, EC 4.2.3.4). Catalysed by 3-dehydroquinate synthase: aroB (V2W30_06635).
* 3-Dehydroquinate <=> 3-Dehydroshikimate. 3-Dehydroquinate <=> 3-Dehydroshikimate + H2O (R03084, EC 4.2.1.10). Catalysed by 3-dehydroquinate dehydratase II: aroQ (V2W30_09830).
* Shikimate 3-phosphate <=> 5-O-(1-Carboxyvinyl)-3-phosphoshikimate. Phosphoenolpyruvate + Shikimate 3-phosphate <=> Orthophosphate + 5-O-(1-Carboxyvinyl)-3-phosphoshikimate (R03460, EC 2.5.1.19). Catalysed by 3-phosphoshikimate 1-carboxyvinyltransferase: aroA (V2W30_26270).
* 5-O-(1-Carboxyvinyl)-3-phosphoshikimate <=> Chorismate. 5-O-(1-Carboxyvinyl)-3-phosphoshikimate <=> Chorismate + Orthophosphate (R01714, EC 4.2.3.5). Catalysed by chorismate synthase: aroC (V2W30_06645).
* Citrate <=> cis-Aconitate. Citrate <=> cis-Aconitate + H2O (R01325, EC 4.2.1.3). Catalysed by aconitate hydratase A / 2-methylisocitrate dehydratase: acnA (V2W30_30455).
* cis-Aconitate <=> Isocitrate. Isocitrate <=> cis-Aconitate + H2O (R01900, EC 4.2.1.3). Catalysed by aconitate hydratase A / 2-methylisocitrate dehydratase: acnA.
* (S)-Malate <=> Glyoxylate. (S)-Malate + CoA <=> Acetyl-CoA + H2O + Glyoxylate (R00472, EC 2.3.3.9). Catalysed by malate synthase: aceB (V2W30_31900).
* Indoleglycerol phosphate <=> L-Tryptophan. L-Serine + Indoleglycerol phosphate <=> L-Tryptophan + D-Glyceraldehyde 3-phosphate + H2O (R02722, EC 4.2.1.20). Catalysed by tryptophan synthase alpha chain: trpA.
* 3-Methyl-2-oxobutanoic acid <=> 2-Dehydropantoate. 5,10-Methylenetetrahydrofolate + 3-Methyl-2-oxobutanoic acid + H2O <=> Tetrahydrofolate + 2-Dehydropantoate (R01226, EC 2.1.2.11). Catalysed by 3-methyl-2-oxobutanoate hydroxymethyltransferase: panB (V2W30_11620).
* L-Aspartate <=> beta-Alanine. L-Aspartate <=> beta-Alanine + CO2 (R00489, EC 4.1.1.11). Catalysed by aspartate 1-decarboxylase: panD (V2W30_35570).
* Chorismate <=> Prephenate (R01715, EC 5.4.99.5). Catalysed by chorismate mutase: V2W30_15880; chorismate mutase: aroH (V2W30_08595).
* L-Lysine <=> Cadaverine. L-Lysine <=> Cadaverine + CO2 (R00462, EC 4.1.1.18). Catalysed by lysine decarboxylase: desA (V2W30_14570).
* trans,trans-Farnesyl diphosphate <=> (1E,4S,5E,7R)-Germacra-1(10),5-dien-11-ol. trans,trans-Farnesyl diphosphate + H2O <=> (1E,4S,5E,7R)-Germacra-1(10),5-dien-11-ol + Diphosphate (R07647, EC 4.2.3.22). Catalysed by germacradienol/geosmin synthase: cyc2 (V2W30_30885).
* (1E,4S,5E,7R)-Germacra-1(10),5-dien-11-ol <=> Geosmin. (1E,4S,5E,7R)-Germacra-1(10),5-dien-11-ol + H2O <=> Geosmin + Acetone (R09487, EC 4.1.99.16). Catalysed by germacradienol/geosmin synthase: cyc2.
* Ultra-long-chain mono-unsaturated trans-2-enoyl-[acyl-carrier protein] <=> Ultra-long-chain mono-unsaturated acyl-[acyl-carrier protein]. Ultra-long-chain mono-unsaturated acyl-[acyl-carrier protein] + NAD+ <=> Ultra-long-chain mono-unsaturated trans-2-enoyl-[acyl-carrier protein] + NADH + H+ (R13269, EC 1.3.1.118). Catalysed by meromycolic acid enoyl-[acyl-carrier protein] reductase: fabI (V2W30_08920).
* Ultra-long-chain di-unsaturated trans-2-enoyl-[acyl-carrier protein] <=> Ultra-long-chain di-unsaturated acyl-[acyl-carrier protein]. Ultra-long-chain di-unsaturated acyl-[acyl-carrier protein] + NAD+ <=> Ultra-long-chain di-unsaturated trans-2-enoyl-[acyl-carrier protein] + NADH + H+ (R13273, EC 1.3.1.118). Catalysed by meromycolic acid enoyl-[acyl-carrier protein] reductase: fabI.
